One subsystem of Lactobacillus rhamnosus strain Lr140 (Tjmoutinho/Lactobacillus), a genome-scale metabolic model of Lacticaseibacillus rhamnosus: 3 reactions and 9 genes.
The model file names no subsystems; reactions are grouped by the subsystem or pathway that their identifiers have in BiGG, VMH, KEGG or MetaCyc, so a group may be only a fragment of its pathway.

1. 2-phenylacetamide amidohydrolase, EC 3.5.1.4
   H2O + H+ + 2-Phenylacetamide ⇌ NH3 + PACT  (cytosol)
   Genes: 47715__SBML_DOT\SBML_DOT__peg_._1498

2. acetaldehyde:NAD+ oxidoreductase (CoA-acetylating), EC 1.2.1.10
   NAD + CoA + Acetaldehyde ⇌ NADH + Acetyl-CoA + H+  (cytosol)
   Genes: 47715__SBML_DOT\SBML_DOT__peg_._3618

3. L-Phenylalanine:2-oxoglutarate aminotransferase, EC 2.6.1.1, 2.6.1.5, 2.6.1.57
   2-Oxoglutarate + L-Phenylalanine ⇌ L-Glutamate + Phenylpyruvate  (cytosol)
   Genes: (47715__SBML_DOT\SBML_DOT__peg_._2796 or 47715__SBML_DOT\SBML_DOT__peg_._2835 or 47715__SBML_DOT\SBML_DOT__peg_._653) or (47715__SBML_DOT\SBML_DOT__peg_._1325 or 47715__SBML_DOT\SBML_DOT__peg_._1795 or 47715__SBML_DOT\SBML_DOT__peg_._2048 or 47715__SBML_DOT\SBML_DOT__peg_._3327)

Genes: 47715__SBML_DOT\SBML_DOT__peg_._1498, 47715__SBML_DOT\SBML_DOT__peg_._3618, 47715__SBML_DOT\SBML_DOT__peg_._2796, 47715__SBML_DOT\SBML_DOT__peg_._2835, 47715__SBML_DOT\SBML_DOT__peg_._653, 47715__SBML_DOT\SBML_DOT__peg_._1325, 47715__SBML_DOT\SBML_DOT__peg_._1795, 47715__SBML_DOT\SBML_DOT__peg_._2048, 47715__SBML_DOT\SBML_DOT__peg_._3327

Subsystem: Phenylalanine metabolism